# Cardiolipin Biosynthesis CL(i-14:0/18:0/i-19:0/i-21:0) (PW242058)

Organism: Homo sapiens
Category: Metabolic

## Description
Cardiolipin (CL) is an important component of the inner mitochondrial membrane where it constitutes about 20% of the total lipid composition. It is essential for the optimal function of numerous enzymes that are involved in mitochondrial energy metabolism (Wikipedia). Cardiolipin biosynthesis occurs mainly in the mitochondria, but there also exists an alternative synthesis route for CDP-diacylglycerol that takes place in the endoplasmic reticulum. This second route may supplement this pathway. All membrane-localized enzymes are coloured dark green in the image. First, dihydroxyacetone phosphate (or glycerone phosphate) from glycolysis is used by the cytosolic enzyme glycerol-3-phosphate dehydrogenase [NAD(+)] to synthesize sn-glycerol 3-phosphate. Second, the mitochondrial outer membrane enzyme glycerol-3-phosphate acyltransferase esterifies an acyl-group to the sn-1 position of sn-glycerol 3-phosphate to form 1-acyl-sn-glycerol 3-phosphate (lysophosphatidic acid or LPA). Third, the enzyme 1-acyl-sn-glycerol-3-phosphate acyltransferase converts LPA into phosphatidic acid (PA or 1,2-diacyl-sn-glycerol 3-phosphate) by esterifying an acyl-group to the sn-2 position of the glycerol backbone. PA is then transferred to the inner mitochondrial membrane to continue cardiolipin synthesis. Fourth, magnesium-dependent phosphatidate cytidylyltransferase catalyzes the conversion of PA into CDP-diacylglycerol. Fifth, CDP-diacylglycerol--glycerol-3-phosphate 3-phosphatidyltransferase synthesizes phosphatidylglycerophosphate (PGP). Sixth, phosphatidylglycerophosphatase and protein-tyrosine phosphatase dephosphorylates PGP to form phosphatidylglycerol (PG). Last, cardiolipin synthase catalyzes the synthesis of cardiolipin by transferring a phosphatidyl group from a second CDP-diacylglycerol to PG. It requires a divalent metal cation cofactor.

## Reactions among these elements
1. Dihydroxyacetone phosphate + NADH => Glycerol 3-phosphate + NAD; catalysed by Glycerol-3-phosphate dehydrogenase [NAD(+)], cytoplasmic (GPD1)
2. Isotetradecanoyl-CoA + Glycerol 3-phosphate => Coenzyme A + LysoPA(i-14:0/0:0); catalysed by Glycerol-3-phosphate acyltransferase (GPAM)

## Proteins
Glycerol-3-phosphate dehydrogenase [NAD(+)], cytoplasmic (GPD1, P21695); 1-Acyl-sn-glycerol-3-phosphate acyltransferase epsilon (AGPAT5, Q9NUQ2); Phosphatidate cytidylyltransferase 2 (CDS2, O95674); CDP-diacylglycerol--glycerol-3-phosphate 3-phosphatidyltransferase, mitochondrial (PGS1, Q32NB8); Phosphatidylglycerophosphatase and protein-tyrosine phosphatase 1 (PTPMT1, Q8WUK0); Cardiolipin synthase (CRLS1, Q9UJA2); Glycerol-3-phosphate acyltransferase

## Genes in the diagram
GPAM

## Metabolites
CDP-DG(i-19:0/i-21:0); Coenzyme A; Cytidine monophosphate; Cytidine triphosphate; Dihydroxyacetone phosphate; Glycerol 3-phosphate; Hydrogen Ion; Isotetradecanoyl-CoA; LysoPA(i-14:0/0:0); NAD; NADH; PG(16:0/16:0); Phosphate; Pyrophosphate; Stearoyl-CoA; Water

## References
PMID 16678169, PMID 21173190, PMID 22409430, PMID 16460752